Oxidative Phosphorylation in Saccharomyces cerevisiae S288C
Subsystem of cerevisiaeMod3 (notblank/Sacaromises-B-and-C), a genome-scale metabolic model of Saccharomyces cerevisiae S288C. It holds 13 reactions and 73 genes.
The model file names no subsystems; reactions are grouped by the subsystem or pathway that their identifiers have in BiGG, VMH, KEGG or MetaCyc, so a group may be only a fragment of its pathway.

reaction | equation | compartment | EC | gene rule | PMID
ATPS3g: ATP synthase  Golgi Apparatus | ADP [golgi apparatus] + 3 H+ [cytosol] + Phosphate [golgi apparatus] → ATP [golgi apparatus] + H2O [golgi apparatus] + 2 H+ [golgi apparatus] | several | 3.6.3.14 | VMA2 [YBR127C] and VMA1 [YDL185W] and VMA3 [YEL027W] and VMA8 [YEL051W] and VMA7 [YGR020C] and VMA16 [YHR026W] and VMA10 [YHR039C_A] and VMA5 [YKL080W] and VMA6 [YLR447C] and STV1 [YMR054W] and VMA4 [YOR332W] and VMA11 [YPL234C] and VMA13 [YPR036W] | -
ATPS3m: ATP synthase  mitochondrial | ADP [mitochondria] + 3 H+ [cytosol] + Phosphate [mitochondria] → ATP [mitochondria] + H2O [mitochondria] + 2 H+ [mitochondria] | several | 3.6.3.14 | (ATP8 [Q0080] and ATP6 [Q0085] and OLI1 [Q0130] and ATP1 [YBL099W] and ATP3 [YBR039W] and ATP16 [YDL004W] and INH1 [YDL181W] and ATP5 [YDR298C] and ATP17 [YDR377W] and ATP2 [YJR121W] and ATP7 [YKL016C] and ATP14 [YLR295C] and ATP18 [YML081C_A] and ATP4 [YPL078C] and ATP15 [YPL271W]) or (ATP8 [Q0080] and ATP6 [Q0085] and OLI1 [Q0130] and ATP1 [YBL099W] and ATP3 [YBR039W] and ATP16 [YDL004W] and INH1 [YDL181W] and ATP5 [YDR298C] and TIM11 [YDR322C_A] and ATP17 [YDR377W] and ATP2 [YJR121W] and ATP7 [YKL016C] and ATP14 [YLR295C] and ATP18 [YML081C_A] and ATP19 [YOL077W_A] and ATP4 [YPL078C] and ATP15 [YPL271W] and ATP20 [YPR020W]) | -
ATPS3v: ATP synthase  vacuole | ADP [vacuole] + 3 H+ [cytosol] + Phosphate [vacuole] → ATP [vacuole] + H2O [vacuole] + 2 H+ [vacuole] | several | 3.6.3.14 | VMA2 [YBR127C] and VMA1 [YDL185W] and VMA3 [YEL027W] and VMA8 [YEL051W] and VMA7 [YGR020C] and VMA16 [YHR026W] and VMA10 [YHR039C_A] and VMA5 [YKL080W] and VMA6 [YLR447C] and VPH1 [YOR270C] and VMA4 [YOR332W] and VMA11 [YPL234C] and VMA13 [YPR036W] | -
FDNG: Formate  dehydrogenase  cytosolicmitochondrial | Formate [cytosol] + H+ [cytosol] + Ubiquinone 6 [mitochondria] → CO2 [cytosol] + Ubiquinol 6 [mitochondria] | several | 1.2.2.1 | - | -
FRDm: Fumarate reductase | FADH2 + Fumarate → FAD + Succinate | mitochondria | 1.3.5.1 | OSM1 [YJR051W] | -
NADH2_u6cm: NADH dehydrogenase  cytosolicmitochondrial | H+ [cytosol] + NADH [cytosol] + Ubiquinone 6 [mitochondria] → NAD+ [cytosol] + Ubiquinol 6 [mitochondria] | several | 1.6.99.3 | NDE1 [YMR145C] or NDE2 [YDL085W] | -
NADH2_u6m: NADH dehydrogenase  mitochondrial | H+ + NADH + Ubiquinone 6 → NAD+ + Ubiquinol 6 | mitochondria | 1.6.99.3 | NDI1 [YML120C] or ACP1 [YKL192C] | -
PPAm: Inorganic diphosphatase | H2O + Diphosphate → H+ + 2 Phosphate | mitochondria | 3.6.1.1 | PPA2 [YMR267W] | -
SUCD3_u6m: Succinate dehydrogenase  ubiquinone 6   mitochondrial | FADH2 + Ubiquinone 6 ⇌ FAD + Ubiquinol 6 | mitochondria | 1.3.5.1 | (SDH4 [YDR178W] and SDH3 [YKL141W] and SDH1 [YKL148C] and SDH2 [YLL041C]) or (SDH3 [YKL141W] and SDH1 [YKL148C] and SDH2 [YLL041C] and SHH4 [YLR164W]) or (SDH4 [YDR178W] and SDH1 [YKL148C] and SDH2 [YLL041C] and SHH3 [YMR118C]) or (SDH4 [YDR178W] and SDH9 [YJL045W] and SDH3 [YKL141W] and SDH2 [YLL041C]) | -
TRDR: Thioredoxin reductase (NADPH) | H+ + NADPH + Oxidized thioredoxin → NADP+ + Reduced thioredoxin | cytosol | 1.6.4.5, 1.8.1.9 | (TRR1 [YDR353W] and TRR1 [YDR353W]) or TRX1 [YLR043C] or (TRR1 [YDR353W] and TRX2 [YGR209C]) | -
CCP2m: Cytochrome c peroxidase  mitochondrial | 2 Ferrocytochrome c C42H53FeN8O6S2 + Hydrogen peroxide → 2 Ferricytochrome c C42H52FeN8O6S2 + 2 H2O | mitochondria | - | (CCP1 [YKR066C] and CYC1 [YJR048W]) or (CCP1 [YKR066C] and CYC7 [YEL039C]) | -
CYOR_u6m: Ubiquinol 6 cytochrome c reductase | 2 Ferricytochrome c C42H52FeN8O6S2 [mitochondria] + 1.5 H+ [mitochondria] + Ubiquinol 6 [mitochondria] → 2 Ferrocytochrome c C42H53FeN8O6S2 [mitochondria] + 1.5 H+ [cytosol] + Ubiquinone 6 [mitochondria] | several | - | ((COB [Q0105] and COR1 [YBL045C] and QCR7 [YDR529C] and RIP1 [YEL024W] and QCR6 [YFR033C] and QCR9 [YGR183C] and QCR10 [YHR001W_A] and QCR8 [YJL166W] and CYT1 [YOR065W] and QCR2 [YPR191W]) and CYC7 [YEL039C]) or ((COB [Q0105] and COR1 [YBL045C] and QCR7 [YDR529C] and RIP1 [YEL024W] and QCR6 [YFR033C] and QCR9 [YGR183C] and QCR10 [YHR001W_A] and QCR8 [YJL166W] and CYT1 [YOR065W] and QCR2 [YPR191W]) and CYC1 [YJR048W]) | -
CYOOm: Cytochrome c oxidase  mitochondrial | 4 Ferrocytochrome c C42H53FeN8O6S2 [mitochondria] + 6 H+ [mitochondria] + O2 [mitochondria] → 4 Ferricytochrome c C42H52FeN8O6S2 [mitochondria] + 2 H2O [mitochondria] + 6 H+ [cytosol] | several | - | ((COX1 [Q0045] and COX2 [Q0250] and COX3 [Q0275] and COX9 [YDL067C] and COX4 [YGL187C] and COX13 [YGL191W] and COX6 [YHR051W] and COX12 [YLR038C] and COX8 [YLR395C] and COX7 [YMR256C] and COX5A [YNL052W]) and CYC7 [YEL039C]) or ((COX1 [Q0045] and COX2 [Q0250] and COX3 [Q0275] and COX9 [YDL067C] and COX4 [YGL187C] and COX13 [YGL191W] and COX6 [YHR051W] and COX12 [YLR038C] and COX8 [YLR395C] and COX7 [YMR256C] and COX5A [YNL052W]) and CYC1 [YJR048W]) or ((COX1 [Q0045] and COX2 [Q0250] and COX3 [Q0275] and COX9 [YDL067C] and COX4 [YGL187C] and COX13 [YGL191W] and COX6 [YHR051W] and COX5B [YIL111W] and COX12 [YLR038C] and COX8 [YLR395C] and COX7 [YMR256C]) and CYC1 [YJR048W]) or ((COX1 [Q0045] and COX2 [Q0250] and COX3 [Q0275] and COX9 [YDL067C] and COX4 [YGL187C] and COX13 [YGL191W] and COX6 [YHR051W] and COX5B [YIL111W] and COX12 [YLR038C] and COX8 [YLR395C] and COX7 [YMR256C]) and CYC7 [YEL039C]) | -

Genes: VMA2, VMA1, VMA3, VMA8, VMA7, VMA16, VMA10, VMA5, VMA6, STV1, VMA4, VMA11, VMA13, ATP8, ATP6, OLI1, ATP1, ATP3, ATP16, INH1, ATP5, ATP17, ATP2, ATP7, ATP14, ATP18, ATP4, ATP15, TIM11, ATP19, ATP20, VPH1, CCP1, CYC1, CYC7, COX1, COX2, COX3, COX9, COX4, COX13, COX6, COX12, COX8, COX7, COX5A, COX5B, COB, COR1, QCR7, RIP1, QCR6, QCR9, QCR10, QCR8, CYT1, QCR2, OSM1, NDE1, NDE2, NDI1, ACP1, PPA2, SDH4, SDH3, SDH1, SDH2, SHH4, SHH3, SDH9, TRR1, TRX1, TRX2